Transport, solvent extrusion in an organism or community that the file does not name
Subsystem of SRR9205817.asm1 (Gibbons-Lab/2021_microbiome_course_data), a genome-scale metabolic model of an organism or community that the file does not name. It holds 17 reactions and 8 genes.
The model file names no subsystems; reactions are grouped by the subsystem or pathway that their identifiers have in BiGG, VMH, KEGG or MetaCyc, so a group may be only a fragment of its pathway.

1. Ampicilin  transport out via proton antiport TtgABC system  cytoplasmexternal
   Ampicillin [cytosol] + H+ [periplasm] => Ampicillin [extracellular space] + H+ [cytosol]
   Genes: k141_80_31 or (k141_108_58 and k141_108_59 and k141_71_12)

2. Ampicilin  transport out via proton antiport TtgABC system  periplasmexternal
   Ampicillin [periplasm] + H+ [periplasm] => Ampicillin [extracellular space] + H+ [cytosol]
   Genes: k141_80_31 or (k141_108_58 and k141_108_59 and k141_71_12)

3. Chloramphenicol extrusion
   Chloramphenicol [cytosol] + H+ [periplasm] => Chloramphenicol [extracellular space] + H+ [cytosol]
   Genes: k141_80_31 or (k141_108_58 and k141_108_59 and k141_71_12)

4. Chloramphenicol extrusion via ABC system
   ATP [cytosol] + Chloramphenicol [cytosol] + H2O [cytosol] => ADP [cytosol] + Chloramphenicol [extracellular space] + H+ [cytosol] + Phosphate [cytosol]
   Genes: k141_110_28

5. Formaldehyde extrusion pump
   Formaldehyde [cytosol] + H+ [periplasm] => Formaldehyde [extracellular space] + H+ [cytosol]
   Genes: k141_130_35 and k141_143_18

6. Indole transport out via proton antiport  cytosolexternal
   H+ [periplasm] + Indole [cytosol] => H+ [cytosol] + Indole [extracellular space]
   Genes: k141_80_31 or (k141_108_58 and k141_108_59 and k141_71_12)

7. Indole transport out via proton antiport  periplasmexternal
   H+ [periplasm] + Indole [periplasm] => H+ [cytosol] + Indole [extracellular space]
   Genes: k141_80_31 or (k141_108_58 and k141_108_59 and k141_71_12)

8. M xylene  transport out via proton antiport  cytosolexternal
   H+ [periplasm] + M-Xylene [cytosol] => H+ [cytosol] + M-Xylene [extracellular space]
   Genes: k141_80_31 or (k141_108_58 and k141_108_59 and k141_71_12)

9. M xylene transport out via proton antiport  periplasmexternal
   H+ [periplasm] + M-Xylene [periplasm] => H+ [cytosol] + M-Xylene [extracellular space]
   Genes: k141_80_31 or (k141_108_58 and k141_108_59 and k141_71_12)

10. Phenylethanol extrusiont via ABC system
   ATP [cytosol] + H2O [cytosol] + Phenylethyl alcohol [cytosol] => ADP [cytosol] + H+ [cytosol] + Phenylethyl alcohol [extracellular space] + Phosphate [cytosol]
   Genes: k141_110_28

11. P xylene  transport out via proton antiport  cytosolexternal
   H+ [periplasm] + P-methyltoluene [cytosol] => H+ [cytosol] + P-methyltoluene [extracellular space]
   Genes: k141_80_31 or (k141_108_58 and k141_108_59 and k141_71_12)

12. P xylene transport out via proton antiport  periplasmexternal
   H+ [periplasm] + P-methyltoluene [periplasm] => H+ [cytosol] + P-methyltoluene [extracellular space]
   Genes: k141_80_31 or (k141_108_58 and k141_108_59 and k141_71_12)

13. Toluene  transport out via proton antiport  cytosolexternal
   H+ [periplasm] + Toluene [cytosol] => H+ [cytosol] + Toluene [extracellular space]
   Genes: k141_80_31 or (k141_108_58 and k141_108_59 and k141_71_12)

14. Toluene  transport out via proton antiport  cytosolperiplasm
   H+ [periplasm] + Toluene [cytosol] => H+ [cytosol] + Toluene [periplasm]
   Genes: k141_108_40

15. Toluene transport out via proton antiport  periplasmexternal
   H+ [periplasm] + Toluene [periplasm] => H+ [cytosol] + Toluene [extracellular space]
   Genes: k141_80_31 or (k141_108_58 and k141_108_59 and k141_71_12)

16. Tetracycline transport via TtgABC  system
   H+ [periplasm] + Tetracycline [cytosol] => H+ [cytosol] + Tetracycline [extracellular space]
   Genes: k141_80_31 or (k141_108_58 and k141_108_59 and k141_71_12)

17. Tetracycline Efflux  MSF
   H+ [periplasm] + Tetracycline [cytosol] => H+ [cytosol] + Tetracycline [periplasm]
   Genes: k141_108_40